AGORA2 Bacillus cereus E33L: Heme synthesis
Organism: Bacillus cereus E33L
10 reactions and 16 genes.

reaction | equation | compartment | EC | gene rule | PMID
G1SAT: glutamate-1-semialdehyde aminotransferase | L-Glutamate 1-semialdehyde <-> 5-Amino-4-oxopentanoate | cytosol | 5.4.3.8 | BF28_RS08650 or BF28_RS28410 | -
PPBNGS: Porphobilinogen Synthase | 2 5-Amino-4-oxopentanoate -> 2 H2O + H+ + Porphobilinogen | cytosol | 4.2.1.24 | BF28_RS08645 | -
HMBS: Hydroxymethylbilane Synthase | H2O + 4 Porphobilinogen -> Hydroxymethylbilane + 4 Ammonium | cytosol | 2.5.1.61, 4.3.1.8 | BF28_RS08635 | -
UPP3S: Uroporphyrinogen-Iii Synthase | Hydroxymethylbilane -> H2O + Uroporphyrinogen III | cytosol | 4.2.1.75 | (BF28_RS20360 or BF28_RS08640 or WP_000992372.1) or (BF28_RS19500 or WP_000598125.1) | -
UPPDC1: Uroporphyrinogen Decarboxylase (Uroporphyrinogen Iii) | 4 H+ + Uroporphyrinogen III -> 4 CO2 + Coproporphyrinogen III | cytosol | 4.1.1.37 | BF28_RS25395 | -
CPPPGO: Coproporphyrinogen Oxidase (O2 Required) | Coproporphyrinogen III + 2 H+ + O2 -> 2 CO2 + 2 H2O + Protoporphyrinogen IX | cytosol | 1.3.3.3 | BF28_RS09370 | -
PPPH: protoporphyrin hydrolase | 3 O2 + 2 Protoporphyrinogen IX -> 6 H2O + 2 Protoporphyrin | cytosol | 1.3.3.4 | BF28_RS19185 or BF28_RS25385 | -
FCLTc: Ferrochelatase, Cytosol | Fe2+ + Protoporphyrin -> 2 H+ + Protoheme | cytosol | - | BF28_RS25050 or BF28_RS25390 | -
HEMEOS: Heme O synthase | Farnesyl diphosphate + H2O + Protoheme -> Heme O + Diphosphate | cytosol | 2.5.1.- | BF28_RS11310 | -
UPPDC2b: uroporphyrinogen decarboxylase (uroporphyrinogen I) | UroporphyrinogenI + 4 H+ -> 4 CO2 + Coproporphyrinogen I | cytosol | 4.1.1.37 | BF28_RS25395 | -

Genes: BF28_RS09370, BF28_RS25050, BF28_RS25390, BF28_RS08650, BF28_RS28410, BF28_RS11310, BF28_RS08635, BF28_RS08645, BF28_RS19185, BF28_RS25385, BF28_RS20360, BF28_RS08640, WP_000992372.1, BF28_RS19500, WP_000598125.1, BF28_RS25395